Cardiolipin Biosynthesis CL(i-12:0/a-21:0/a-21:0/a-13:0) (SMP0050486, PW051394)

Organism: Homo sapiens
Category: Disease

Summary:
Cardiolipin (CL) is an important component of the inner mitochondrial membrane where it constitutes about 20% of the total lipid composition. It is essential for the optimal function of numerous enzymes that are involved in mitochondrial energy metabolism. (Wikipedia) Cardiolipin biosynthesis occurs mainly in the mitochondria, but there also exists an alternative synthesis route for CDP-diacylglycerol that takes place in the endoplasmic reticulum. This second route may supplement this pathway. All membrane-localized enzymes are coloured dark green in the image. First, dihydroxyacetone phosphate (or glycerone phosphate) from glycolysis is used by the cytosolic enzyme glycerol-3-phosphate dehydrogenase [NAD(+)] to synthesize sn-glycerol 3-phosphate. Second, the mitochondrial outer membrane enzyme glycerol-3-phosphate acyltransferase esterifies an acyl-group to the sn-1 position of sn-glycerol 3-phosphate to form 1-acyl-sn-glycerol 3-phosphate (lysophosphatidic acid or LPA). Third, the enzyme 1-acyl-sn-glycerol-3-phosphate acyltransferase converts LPA into phosphatidic acid (PA or 1,2-diacyl-sn-glycerol 3-phosphate) by esterifying an acyl-group to the sn-2 position of the glycerol backbone. PA is then transferred to the inner mitochondrial membrane to continue cardiolipin synthesis. Fourth, magnesium-dependent phosphatidate cytidylyltransferase catalyzes the conversion of PA into CDP-diacylglycerol. Fifth, CDP-diacylglycerol--glycerol-3-phosphate 3-phosphatidyltransferase synthesizes phosphatidylglycerophosphate (PGP). Sixth, phosphatidylglycerophosphatase and protein-tyrosine phosphatase dephosphorylates PGP to form phosphatidylglycerol (PG). Last, cardiolipin synthase catalyzes the synthesis of cardiolipin by transferring a phosphatidyl group from a second CDP-diacylglycerol to PG. It requires a divalent metal cation cofactor. Newly synthesized cardiolipins undergo remodeling, a process carried out by the enzyme tafazzin. A mutated tafazzin gene disrupts this post-synthetic remodeling and causes Barth syndrome (BTHS), an X-linked human disease (PMID: 16973164). BTHS patients seem to lack acyl specificity and consequently, many potential cardiolipin species can exist (PMID: 16226238).

Reactions:
1. NADH + Dihydroxyacetone phosphate + Hydrogen Ion => NAD + Glycerol 3-phosphate; catalyst: Glycerol-3-phosphate dehydrogenase [NAD(+)], cytoplasmic (GPD1)
2. Isododecanoyl-CoA + Glycerol 3-phosphate => Coenzyme A + LPA(i-12:0/0:0); catalyst: Glycerol-3-phosphate acyltransferase 1, mitochondrial (GPAM)
3. LPA(i-12:0/0:0) + Anteisoheneicosanoyl-CoA => Coenzyme A + PA(i-12:0/a-21:0); catalyst: 1-acyl-sn-glycerol-3-phosphate acyltransferase epsilon (AGPAT5)
4. Cytidine triphosphate + PA(i-12:0/a-21:0) => CDP-DG(i-12:0/a-21:0) + Pyrophosphate; catalyst: Phosphatidate cytidylyltransferase 2 (CDS2); EC 2.7.7.41
5. CDP-DG(i-12:0/a-21:0) + Glycerol 3-phosphate => Cytidine monophosphate + PGP(i-12:0/a-21:0); catalyst: CDP-diacylglycerol--glycerol-3-phosphate 3-phosphatidyltransferase, mitochondrial (PGS1); EC 2.7.8.5
6. Water + PGP(i-12:0/a-21:0) => Phosphate + PG(i-12:0/a-21:0); catalyst: Phosphatidylglycerophosphatase and protein-tyrosine phosphatase 1 (PTPMT1)
7. PG(i-12:0/a-21:0) + CDP-DG(a-21:0/a-13:0) => Cytidine monophosphate + CL(i-12:0/a-21:0/a-21:0/a-13:0); catalyst: Cardiolipin synthase (CRLS1)

Linked pathways:
Glycolysis via Dihydroxyacetone phosphate

Proteins:
Phosphatidate cytidylyltransferase 2 (CDS2, O95674); Cardiolipin synthase (CRLS1, Q9UJA2); CDP-diacylglycerol--glycerol-3-phosphate 3-phosphatidyltransferase, mitochondrial (PGS1, Q32NB8); Glycerol-3-phosphate acyltransferase 1, mitochondrial (GPAM, Q9HCL2); Glycerol-3-phosphate dehydrogenase [NAD(+)], cytoplasmic (GPD1, P21695); Phosphatidylglycerophosphatase and protein-tyrosine phosphatase 1 (PTPMT1, Q8WUK0); 1-acyl-sn-glycerol-3-phosphate acyltransferase epsilon (AGPAT5, Q9NUQ2)

Metabolites:
Anteisoheneicosanoyl-CoA; CDP-DG(a-21:0/a-13:0); CDP-DG(i-12:0/a-21:0); CL(i-12:0/a-21:0/a-21:0/a-13:0); Coenzyme A; Cytidine monophosphate; Cytidine triphosphate; Dihydroxyacetone phosphate; Glycerol 3-phosphate; Hydrogen Ion; Isododecanoyl-CoA; LPA(i-12:0/0:0); NAD; NADH; PA(i-12:0/a-21:0); PG(i-12:0/a-21:0); PGP(i-12:0/a-21:0); Phosphate; Pyrophosphate; Water

References:
PMID 16678169, PMID 21173190, PMID 22409430, PMID 18238778, PMID 16460752, PMID 24549054, PMID 7772607, PMID 14702039, PMID 17974005